One subsystem of . (ModelSEED/MicrobiomeNotebooks), a genome-scale metabolic model of Subdoligranulum variabile DSM 15176: 13 reactions and 10 genes.
The model file names no subsystems; reactions are grouped by the subsystem or pathway that their identifiers have in BiGG, VMH, KEGG or MetaCyc, so a group may be only a fragment of its pathway.

- Pyruvate + L-Aspartate4-semialdehyde → H2O + H+ + (2S,4S)-4-Hydroxy-2,3,4,5-tetrahydrodipicolinate in the cytosol. L-aspartate-4-semialdehyde hydro-lyase [adding pyruvate and cyclizing; (2S,4S)-4-hydroxy-2,3,4,5-tetrahydrodipicolinate-forming] (EC 4.3.3.7), encoded by LNLACP_14650 and LNLACP_09585.
- H2O + NADP + tetrahydrodipicolinate ⇌ NADPH + H+ + (2S,4S)-4-Hydroxy-2,3,4,5-tetrahydrodipicolinate in the cytosol. 2,3,4,5-tetrahydrodipicolinate:NADP+ 4-oxidoreductase, encoded by LNLACP_14655.
- H2O + NAD + tetrahydrodipicolinate ⇌ NADH + H+ + (2S,4S)-4-Hydroxy-2,3,4,5-tetrahydrodipicolinate in the cytosol. 2,3,4,5-tetrahydrodipicolinate:NAD+ 4-oxidoreductase (EC 1.17.1.8), encoded by LNLACP_14655.
- L-2-Amino-6-oxopimelate → H2O + H+ + tetrahydrodipicolinate in the cytosol. rxn03012 (EC 3.5.99.-), no gene assigned.
- NADP + tetrahydrodipicolinate ⇌ NADPH + H+ + Dihydrodipicolinate in the cytosol. 2,3,4,5-Tetrahydrodipicolinate:NADP+ oxidoreductase (EC 1.3.1.26), encoded by LNLACP_14655.
- H2O + Acetyl-CoA + tetrahydrodipicolinate → CoA + L-2-Acetamido-6-oxopimelate in the cytosol. Acetyl-CoA:L-2,3,4,5-tetrahydrodipicolinate N2-acetyltransferase (EC 2.3.1.89), no gene assigned.
- L-2-Acetamido-6-oxopimelate + L-Glutamate → N-acetyl-LL-2,6-diaminopimelate + 2-Oxoglutarate in the cytosol. Acetyl-L,L-diaminopimelate aminotransferase (EC 2.6.1.-), no gene assigned.
- 2-Oxoglutarate + LL-2,6-Diaminopimelate → H2O + L-Glutamate + H+ + tetrahydrodipicolinate in the cytosol. LL-2,6-diaminoheptanedioate:2-oxoglutarate aminotransferase (EC 2.6.1.83), encoded by LNLACP_03500 or LNLACP_04215.
- H2O + N-acetyl-LL-2,6-diaminopimelate → Acetate + LL-2,6-Diaminopimelate in the cytosol. N6-Acetyl-LL-2,6-diaminoheptanedioate amidohydrolase (EC 3.5.1.47), no gene assigned.
- LL-2,6-Diaminopimelate ⇌ meso-2,6-Diaminopimelate in the cytosol. LL-2,6-Diaminoheptanedioate 2-epimerase (EC 5.1.1.7), encoded by LNLACP_03510.
- ATP + meso-2,6-Diaminopimelate + UDP-N-acetylmuramoyl-L-alanyl-D-glutamate → ADP + Phosphate + H+ + UDP-N-acetylmuramoyl-L-alanyl-D-gamma-glutamyl-meso-2-6-diaminopimelate in the cytosol. UDP-N-acetylmuramoyl-L-alanyl-D-glutamate:(L)-meso-2,6-diaminoheptanedioate gamma-ligase (ADP-forming) (EC 6.3.2.13), encoded by LNLACP_05805 or LNLACP_10400.
- ATP + Ala-Ala + UDP-N-acetylmuramoyl-L-alanyl-D-gamma-glutamyl-meso-2-6-diaminopimelate → ADP + Phosphate + H+ + UDP-N-acetylmuramoyl-L-alanyl-D-glutamyl-6-carboxy-L-lysyl-D-alanyl- D-alanine in the cytosol. UDP-N-acetylmuramoyl-L-alanyl-D-glutamyl-meso-2,6-diaminoheptanedioate:D-alanyl-D-alanine ligase(ADP-forming) (EC 6.3.2.10, 6.3.2.15), encoded by LNLACP_01265.
- H+ + meso-2,6-Diaminopimelate → CO2 + L-Lysine in the cytosol. meso-2,6-diaminoheptanedioate carboxy-lyase (L-lysine-forming) (EC 4.1.1.20), encoded by LNLACP_14095.

Genes: LNLACP_03510, LNLACP_05805, LNLACP_10400, LNLACP_14095, LNLACP_03500, LNLACP_04215, LNLACP_01265, LNLACP_14655, LNLACP_14650, LNLACP_09585

Subsystem: Lysine biosynthesis